Starch and sucrose metabolism in an organism or community that the file does not name
Subsystem of L_plantarum (behzadk/ParaGEM), a genome-scale metabolic model of an organism or community that the file does not name. It holds 3 reactions and 4 genes.
The model file names no subsystems; reactions are grouped by the subsystem or pathway that their identifiers have in BiGG, VMH, KEGG or MetaCyc, so a group may be only a fragment of its pathway.

- ATP + H2O + Cellobiose → ADP + D-Glucose 6-phosphate + D-Glucose + H+ in the cytosol. Beta-glucoside kinase, encoded by CCC77946_1.
- H2O + Maltose → 2 D-Glucose in the cytosol. Alpha glucosidase (EC 3.2.1.20), encoded by CCC77731_1 or CCC80584_1.
- Maltose + Phosphate → D-Glucose + Beta D Glucose 1 phosphate in the cytosol. Maltose phosphorylase (EC 2.4.1.8), encoded by CCC77724_1.

Genes: CCC77946_1, CCC77731_1, CCC80584_1, CCC77724_1